Pathway: Pathogenic Escherichia coli infection - Salmonella enterica subsp. enterica serovar Paratyphi C
KEGG pathway sei05130
Organism: Salmonella enterica subsp. enterica serovar Paratyphi C (Prokaryotes > Bacteria > Enterobacteria > Salmonella)
The steps and any description are KEGG's general ones. This genome's genes are matched to them by orthology.
Class: Human Diseases > Infectious disease: bacterial

## Genes
  gapA (SPC_2451): glyceraldehyde-3-phosphate dehydrogenase [K00134; EC 1.2.1.12]
  ssaG (SPC_2323): putative pathogenicity island protein [K03221]
  prgI (SPC_2915): pathogenicity 1 island effector protein [K03221]
  prgJ (SPC_2914): cytoplasmic cell invasion protein [K22487]
